One subsystem of bin4.mdl (vicru93/Community-scale-metabolic-modelling-in-AD), a genome-scale metabolic model of an organism or community that the file does not name: 7 reactions and 8 genes.
The model file names no subsystems; reactions are grouped by the subsystem or pathway that their identifiers have in BiGG, VMH, KEGG or MetaCyc, so a group may be only a fragment of its pathway.

1. 5,10-methylenetetrahydrofolate:NADP+ oxidoreductase, EC 1.5.1.5
   NADP + 5-10-Methylenetetrahydrofolate ⇌ NADPH + 5-10-Methenyltetrahydrofolate  (cytosol)
   Genes: bin4.fa_assembly.RAST.CDS.416 and bin4.fa_assembly.RAST.CDS.529
   Rhea 22815; KEGG R01220; MetaNetX MNXR101749, MNXR141865

2. 5,10-Methenyltetrahydrofolate 5-hydrolase(decyclizing), EC 3.5.4.9
   H2O + 5-10-Methenyltetrahydrofolate ⇌ H+ + 10-Formyltetrahydrofolate  (cytosol)
   Genes: bin4.fa_assembly.RAST.CDS.416 and bin4.fa_assembly.RAST.CDS.529
   Rhea 23703; KEGG R01655; MetaNetX MNXR101748

3. 5-Formiminotetrahydrofolate ammonia-lyase (cyclizing), EC 4.3.1.4
   NH3 + 5-10-Methenyltetrahydrofolate → 2 H+ + 5-Formiminotetrahydrofolate  (cytosol)
   Genes: bin4.fa_assembly.RAST.CDS.530_mRNA and bin4.fa_assembly.RAST.CDS.530
   Rhea 22739; KEGG R02302; MetaNetX MNXR99667

4. Formate:tetrahydrofolate ligase (ADP-forming), EC 6.3.4.3
   ATP + Formate + Tetrahydrofolate → ADP + Phosphate + 10-Formyltetrahydrofolate  (cytosol)
   Genes: bin4.fa_assembly.RAST.CDS.531 and bin4.fa_assembly.RAST.CDS.531_mRNA
   KEGG R00943; MetaNetX MNXR139016

5. 5,6,7,8-Tetrahydrofolate:NADP+ oxidoreductase, EC 1.5.1.3
   NADP + Tetrahydrofolate ⇌ NADPH + H+ + Dihydrofolate  (cytosol)
   Genes: bin4.fa_assembly.RAST.CDS.383_mRNA and bin4.fa_assembly.RAST.CDS.383
   Rhea 15012, 15011; KEGG R00939; MetaNetX MNXR139012

6. Dihydrofolate:NADP+ oxidoreductase, EC 1.5.1.3
   NADP + Dihydrofolate ⇌ NADPH + H+ + Folate  (cytosol)
   Genes: bin4.fa_assembly.RAST.CDS.383_mRNA and bin4.fa_assembly.RAST.CDS.383
   Rhea 31106; KEGG R02236; MetaNetX MNXR97400

7. 5-methyltetrahydrofolate:NADP+ oxidoreductase, EC 1.5.1.20
   NADPH + H+ + 5-10-Methylenetetrahydrofolate → NADP + 5-Methyltetrahydrofolate  (cytosol)
   Rhea 19820; KEGG R01224; MetaNetX MNXR141868, MNXR101752

Subsystem: One carbon pool by folate